blankName (QuantitativeBiology/ai-hackathon-humangem): Transport reactions (part 11 of 19)
Organism: Homo sapiens
4157 reactions and 563 genes.

1983. MAR01243
   20-COOH-10,11-dihydro-LTB4 [cytosol] ⇌ 20-COOH-10,11-dihydro-LTB4 [mitochondria]

1984. MAR01267
   10,11-dihydro-LTB4-CoA [cytosol] → 10,11-dihydro-LTB4-CoA [mitochondria]

1985. MAR01284
   10,11-dihydro-12-epi-LTB4 [cytosol] ⇌ 10,11-dihydro-12-epi-LTB4 [mitochondria]

1986. MAR01572
   HMG-CoA [cytosol] ⇌ HMG-CoA [mitochondria]

1987. MAR01602
   5beta-cholestan-3alpha,7alpha,12alpha-triol [cytosol] ⇌ 5beta-cholestan-3alpha,7alpha,12alpha-triol [mitochondria]
   Evidence: PMID 12543708

1988. MAR01925
   cholesterol-STAR [cytosol] ⇌ cholesterol-STAR [mitochondria]

1989. MAR01930
   isocaproic-aldehyde [mitochondria] → isocaproic-aldehyde [cytosol]

1990. MAR08100
   isocaproic-aldehyde [cytosol] ⇌ isocaproic-aldehyde [extracellular]

1991. 4-Methylpentanal Transport, Endoplasmatic Reticulum
   isocaproic-aldehyde [cytosol] ⇌ isocaproic-aldehyde [endoplasmic reticulum]
   Evidence: PMID 8428987

1992. MAR01936
   pregnenolone [cytosol] ⇌ pregnenolone [mitochondria]

1993. MAR01994
   11-deoxycortisol [cytosol] → 11-deoxycortisol [mitochondria]
   Evidence: PMID 15583024

1994. MAR01997
   cortisol [cytosol] ⇌ cortisol [mitochondria]

1995. MAR02008
   11-deoxycorticosterone [cytosol] → 11-deoxycorticosterone [mitochondria]
   Evidence: PMID 15583024

1996. MAR02012
   aldosterone [mitochondria] → aldosterone [cytosol]

1997. MAR02013
   aldosterone [cytosol] ⇌ aldosterone [extracellular]

1998. MAR02065
   estrone-2,3-quinone [cytosol] ⇌ estrone-2,3-quinone [mitochondria]

1999. MAR02080
   estrone-3,4-quinone [cytosol] ⇌ estrone-3,4-quinone [mitochondria]

2000. MAR02094
   17beta-estradiol-3,4-quinone [cytosol] + H+ [inner mitochondria] → 17beta-estradiol-3,4-quinone [mitochondria] + H+ [mitochondria]

2001. MAR02105
   17beta-estradiol-2,3-quinone [cytosol] ⇌ 17beta-estradiol-2,3-quinone [mitochondria]

2002. MAR03762
   2-methyl-3-oxopropanoate [cytosol] ⇌ 2-methyl-3-oxopropanoate [mitochondria]

2003. MAR03789
   methylmalonate [cytosol] ⇌ methylmalonate [mitochondria]

2004. MAR03818
   L-glutamate 5-semialdehyde [cytosol] ⇌ L-glutamate 5-semialdehyde [mitochondria]

2005. MAR03946
   H2O2 [cytosol] ⇌ H2O2 [mitochondria]

2006. MAR03954
   aminoacetone [mitochondria] → aminoacetone [cytosol]

2007. Assumed Passive Diffusion into Extracellular Space
   aminoacetone [extracellular] ⇌ aminoacetone [cytosol]

2008. MAR04266
   nicotinamide D-ribonucleotide [cytosol] ⇌ nicotinamide D-ribonucleotide [mitochondria]

2009. MAR04684
   phenylacetaldehyde [cytosol] + H+ [inner mitochondria] → H+ [mitochondria] + phenylacetaldehyde [mitochondria]

2010. Intracellular Transport of Pacald
   phenylacetaldehyde [cytosol] ⇌ phenylacetaldehyde [mitochondria]

2011. MAR04720
   pantetheine [cytosol] ⇌ pantetheine [mitochondria]

2012. MAR04729
   N-pantothenoylcysteine [cytosol] ⇌ N-pantothenoylcysteine [mitochondria]

2013. MAR04754
   protoporphyrinogen IX [cytosol] → protoporphyrinogen IX [mitochondria]
   Genes: ABCB6

2014. MAR04756
   protoporphyrin [cytosol] ⇌ protoporphyrin [mitochondria]
   Genes: ABCB6

2015. MAR04760
   heme [cytosol] ⇌ heme [mitochondria]
   Genes: ABCB6
   Evidence: PMID 17785948

2016. MAR04850
   dUMP [mitochondria] → dUMP [cytosol]
   Evidence: PMID 12657464, 14519855, 16194150

2017. MAR07859
   dUMP [cytosol] ⇌ dUMP [nucleus]

2018. MAR20151
   CTP [cytosol] + dUMP [mitochondria] ⇌ CTP [mitochondria] + dUMP [cytosol]
   Genes: SLC25A36
   Evidence: PMID 25320081

2019. MAR20132
   CDP [mitochondria] + CTP [cytosol] ⇌ CDP [cytosol] + CTP [mitochondria]
   Genes: SLC25A36
   Evidence: PMID 25320081

2020. MAR20152
   CDP [cytosol] + UTP [mitochondria] ⇌ CDP [mitochondria] + UTP [cytosol]
   Genes: SLC25A33
   Evidence: PMID 25320081

2021. MAR04947
   UTP [cytosol] ⇌ UTP [extracellular]
   Evidence: PMID 179827, 9305892

2022. MAR07796
   UTP [cytosol] ⇌ UTP [nucleus]
   Genes: (NUP160 and NUP133 and NUP37 and NUP98 and NUP107 and NUP43 and NUP85) or NUP50 or NUP188 or NUP93 or NUP88 or NUP155 or NUP153 or NUP214 or NUP210 or NUP42 or NUP54 or NUP58 or NUP210L or RANBP2 or NUP205 or NUP35 or NUP62CL or NUP62

2023. MAR20146
   CTP [cytosol] + UTP [mitochondria] ⇌ CTP [mitochondria] + UTP [cytosol]
   Genes: SLC25A36 or SLC25A33
   Evidence: PMID 25320081

2024. MAR20133
   CMP [mitochondria] + CTP [cytosol] ⇌ CMP [cytosol] + CTP [mitochondria]
   Genes: SLC25A36
   Evidence: PMID 25320081

2025. MAR20134
   CTP [cytosol] + dCTP [mitochondria] ⇌ CTP [mitochondria] + dCTP [cytosol]
   Genes: SLC25A36
   Evidence: PMID 25320081

2026. MAR20135
   CTP [cytosol] + dCDP [mitochondria] ⇌ CTP [mitochondria] + dCDP [cytosol]
   Genes: SLC25A36
   Evidence: PMID 25320081

2027. MAR20136
   CTP [cytosol] + dCMP [mitochondria] ⇌ CTP [mitochondria] + dCMP [cytosol]
   Genes: SLC25A36
   Evidence: PMID 25320081

2028. MAR20137
   CTP [cytosol] + GTP [mitochondria] ⇌ CTP [mitochondria] + GTP [cytosol]
   Genes: SLC25A36
   Evidence: PMID 25320081

2029. MAR20138
   CTP [cytosol] + GDP [mitochondria] ⇌ CTP [mitochondria] + GDP [cytosol]
   Genes: SLC25A36
   Evidence: PMID 25320081

2030. MAR20139
   CTP [cytosol] + GMP [mitochondria] ⇌ CTP [mitochondria] + GMP [cytosol]
   Genes: SLC25A36
   Evidence: PMID 25320081

2031. MAR20140
   CTP [cytosol] + dGTP [mitochondria] ⇌ CTP [mitochondria] + dGTP [cytosol]
   Genes: SLC25A36
   Evidence: PMID 25320081

2032. MAR20141
   CTP [cytosol] + dGDP [mitochondria] ⇌ CTP [mitochondria] + dGDP [cytosol]
   Genes: SLC25A36
   Evidence: PMID 25320081

2033. MAR20142
   CTP [cytosol] + dGMP [mitochondria] ⇌ CTP [mitochondria] + dGMP [cytosol]
   Genes: SLC25A36
   Evidence: PMID 25320081

2034. MAR20143
   CTP [cytosol] + ITP [mitochondria] ⇌ CTP [mitochondria] + ITP [cytosol]
   Genes: SLC25A36
   Evidence: PMID 25320081

2035. MAR20144
   CTP [cytosol] + IDP [mitochondria] ⇌ CTP [mitochondria] + IDP [cytosol]
   Genes: SLC25A36
   Evidence: PMID 25320081

2036. MAR20145
   CTP [cytosol] + IMP [mitochondria] ⇌ CTP [mitochondria] + IMP [cytosol]
   Genes: SLC25A36
   Evidence: PMID 25320081

2037. MAR20147
   CTP [cytosol] + UDP [mitochondria] ⇌ CTP [mitochondria] + UDP [cytosol]
   Genes: SLC25A36
   Evidence: PMID 25320081

2038. MAR20148
   CTP [cytosol] + UMP [mitochondria] ⇌ CTP [mitochondria] + UMP [cytosol]
   Genes: SLC25A36
   Evidence: PMID 25320081

2039. MAR20149
   CTP [cytosol] + dUTP [mitochondria] ⇌ CTP [mitochondria] + dUTP [cytosol]
   Genes: SLC25A36
   Evidence: PMID 25320081

2040. MAR20150
   CTP [cytosol] + dUDP [mitochondria] ⇌ CTP [mitochondria] + dUDP [cytosol]
   Genes: SLC25A36
   Evidence: PMID 25320081

2041. MAR20164
   CTP [cytosol] ⇌ CTP [mitochondria]
   Genes: SLC25A36 or SLC25A33
   Evidence: PMID 25320081

2042. MAR06334
   ATP [mitochondria] + dUDP [cytosol] → ATP [cytosol] + dUDP [mitochondria]
   Genes: SLC25A19
   Evidence: PMID 14598172

2043. MAR07808
   dTDP [cytosol] + dUDP [mitochondria] ⇌ dTDP [mitochondria] + dUDP [cytosol]
   Genes: SLC25A19

2044. MAR07818
   dGDP [cytosol] + dTDP [mitochondria] ⇌ dGDP [mitochondria] + dTDP [cytosol]
   Genes: SLC25A19

2045. MAR07806
   dADP [mitochondria] + dGDP [cytosol] ⇌ dADP [cytosol] + dGDP [mitochondria]
   Genes: SLC25A19

2046. MAR06332
   ATP [mitochondria] + dADP [cytosol] → ATP [cytosol] + dADP [mitochondria]
   Genes: SLC25A19
   Evidence: PMID 14598172

2047. MAR07804
   dADP [mitochondria] + dCDP [cytosol] ⇌ dADP [cytosol] + dCDP [mitochondria]
   Genes: SLC25A19

2048. MAR06335
   ADP [mitochondria] + dADP [cytosol] → ADP [cytosol] + dADP [mitochondria]
   Genes: SLC25A19
   Evidence: PMID 14598172

2049. MAR07812
   dADP [cytosol] + dUDP [mitochondria] ⇌ dADP [mitochondria] + dUDP [cytosol]
   Genes: SLC25A19

2050. MAR07820
   dADP [cytosol] + dTDP [mitochondria] ⇌ dADP [mitochondria] + dTDP [cytosol]
   Genes: SLC25A19

2051. MAR07831
   dADP [mitochondria] + dUTP [cytosol] → dADP [cytosol] + dUTP [mitochondria]
   Genes: SLC25A19

2052. MAR20163
   dUTP [cytosol] + UTP [mitochondria] ⇌ dUTP [mitochondria] + UTP [cytosol]
   Genes: SLC25A33
   Evidence: PMID 25320081

2053. MAR20153
   dCTP [cytosol] + UTP [mitochondria] ⇌ dCTP [mitochondria] + UTP [cytosol]
   Genes: SLC25A33
   Evidence: PMID 25320081

2054. MAR20154
   dCDP [cytosol] + UTP [mitochondria] ⇌ dCDP [mitochondria] + UTP [cytosol]
   Genes: SLC25A33
   Evidence: PMID 25320081

2055. MAR07814
   dCDP [cytosol] + dUDP [mitochondria] ⇌ dCDP [mitochondria] + dUDP [cytosol]
   Genes: SLC25A19

2056. MAR07822
   dCDP [cytosol] + dTDP [mitochondria] ⇌ dCDP [mitochondria] + dTDP [cytosol]
   Genes: SLC25A19

2057. MAR07824
   dCDP [mitochondria] + dGDP [cytosol] ⇌ dCDP [cytosol] + dGDP [mitochondria]
   Genes: SLC25A19

2058. MAR07825
   ADP [mitochondria] + dCDP [cytosol] → ADP [cytosol] + dCDP [mitochondria]
   Genes: SLC25A19

2059. MAR07830
   dATP [cytosol] + dCDP [mitochondria] → dATP [mitochondria] + dCDP [cytosol]
   Genes: SLC25A19

2060. MAR07826
   ATP [mitochondria] + dCDP [cytosol] → ATP [cytosol] + dCDP [mitochondria]
   Genes: SLC25A19

2061. MAR07832
   dCDP [mitochondria] + dUTP [cytosol] → dCDP [cytosol] + dUTP [mitochondria]
   Genes: SLC25A19

2062. MAR07840
   dCDP [mitochondria] + dTTP [cytosol] → dCDP [cytosol] + dTTP [mitochondria]
   Genes: SLC25A19

2063. Transport of dTTP into Mitochondria
   dTTP [cytosol] ⇌ dTTP [mitochondria]
   Genes: SLC25A33
   Evidence: PMID 25320081

2064. MAR20160
   dTTP [cytosol] + UTP [mitochondria] ⇌ dTTP [mitochondria] + UTP [cytosol]
   Genes: SLC25A33
   Evidence: PMID 25320081

2065. MAR20155
   GTP [cytosol] + UTP [mitochondria] ⇌ GTP [mitochondria] + UTP [cytosol]
   Genes: SLC25A33
   Evidence: PMID 25320081

2066. MAR20156
   GDP [cytosol] + UTP [mitochondria] ⇌ GDP [mitochondria] + UTP [cytosol]
   Genes: SLC25A33
   Evidence: PMID 25320081

2067. MAR20157
   dGTP [cytosol] + UTP [mitochondria] ⇌ dGTP [mitochondria] + UTP [cytosol]
   Genes: SLC25A33
   Evidence: PMID 25320081

2068. MAR20158
   dGDP [cytosol] + UTP [mitochondria] ⇌ dGDP [mitochondria] + UTP [cytosol]
   Genes: SLC25A33
   Evidence: PMID 25320081

2069. MAR07810
   dGDP [cytosol] + dUDP [mitochondria] ⇌ dGDP [mitochondria] + dUDP [cytosol]
   Genes: SLC25A19

2070. MAR07829
   dGDP [mitochondria] + dUTP [cytosol] → dGDP [cytosol] + dUTP [mitochondria]
   Genes: SLC25A19

2071. MAR06333
   ATP [mitochondria] + dGDP [cytosol] → ATP [cytosol] + dGDP [mitochondria]
   Genes: SLC25A19
   Evidence: PMID 14598172

2072. MAR07837
   dGDP [mitochondria] + dTTP [cytosol] → dGDP [cytosol] + dTTP [mitochondria]
   Genes: SLC25A19

2073. MAR06336
   ADP [mitochondria] + dGDP [cytosol] → ADP [cytosol] + dGDP [mitochondria]
   Genes: SLC25A19
   Evidence: PMID 14598172

2074. MAR07843
   dCTP [cytosol] + dGDP [mitochondria] → dCTP [mitochondria] + dGDP [cytosol]
   Genes: SLC25A19

2075. MAR07851
   dGDP [mitochondria] + dGTP [cytosol] → dGDP [cytosol] + dGTP [mitochondria]
   Genes: SLC25A19

2076. MAR07853
   dATP [cytosol] + dGDP [mitochondria] → dATP [mitochondria] + dGDP [cytosol]
   Genes: SLC25A19

2077. MAR06337
   ADP [mitochondria] + dUDP [cytosol] → ADP [cytosol] + dUDP [mitochondria]
   Genes: SLC25A19
   Evidence: PMID 14598172

2078. MAR07828
   dUDP [mitochondria] + dUTP [cytosol] → dUDP [cytosol] + dUTP [mitochondria]
   Genes: SLC25A19

2079. MAR07858
   dUDP [cytosol] ⇌ dUDP [nucleus]

2080. MAR07835
   dTTP [cytosol] + dUDP [mitochondria] → dTTP [mitochondria] + dUDP [cytosol]
   Genes: SLC25A19

2081. MAR07839
   dATP [cytosol] + dUDP [mitochondria] → dATP [mitochondria] + dUDP [cytosol]
   Genes: SLC25A19

2082. MAR07842
   dCTP [cytosol] + dUDP [mitochondria] → dCTP [mitochondria] + dUDP [cytosol]
   Genes: SLC25A19

2083. MAR07849
   dGTP [cytosol] + dUDP [mitochondria] → dGTP [mitochondria] + dUDP [cytosol]
   Genes: SLC25A19

2084. MAR20159
   ITP [cytosol] + UTP [mitochondria] ⇌ ITP [mitochondria] + UTP [cytosol]
   Genes: SLC25A33
   Evidence: PMID 25320081

2085. MAR07897
   ITP [cytosol] ⇌ ITP [mitochondria]

2086. MAR20161
   dTDP [cytosol] + UTP [mitochondria] ⇌ dTDP [mitochondria] + UTP [cytosol]
   Genes: SLC25A33
   Evidence: PMID 25320081

2087. MAR07827
   dTDP [mitochondria] + dUTP [cytosol] → dTDP [cytosol] + dUTP [mitochondria]
   Genes: SLC25A19

2088. MAR07815
   ATP [mitochondria] + dTDP [cytosol] → ATP [cytosol] + dTDP [mitochondria]
   Genes: SLC25A19

2089. MAR07836
   dTDP [mitochondria] + dTTP [cytosol] → dTDP [cytosol] + dTTP [mitochondria]
   Genes: SLC25A19

2090. MAR07816
   ADP [mitochondria] + dTDP [cytosol] → ADP [cytosol] + dTDP [mitochondria]
   Genes: SLC25A19

2091. MAR07848
   dATP [cytosol] + dTDP [mitochondria] → dATP [mitochondria] + dTDP [cytosol]
   Genes: SLC25A19

2092. MAR07856
   dTDP [cytosol] ⇌ dTDP [nucleus]

2093. MAR07850
   dGTP [cytosol] + dTDP [mitochondria] → dGTP [mitochondria] + dTDP [cytosol]
   Genes: SLC25A19

2094. MAR20162
   UDP [cytosol] + UTP [mitochondria] ⇌ UDP [mitochondria] + UTP [cytosol]
   Genes: SLC25A33
   Evidence: PMID 25320081

2095. MAR20166
   UTP [cytosol] ⇌ UTP [mitochondria]
   Genes: SLC25A36 or SLC25A33
   Evidence: PMID 25320081

2096. MAR07841
   dCDP [mitochondria] + dCTP [cytosol] → dCDP [cytosol] + dCTP [mitochondria]
   Genes: SLC25A19

2097. MAR07852
   dCDP [mitochondria] + dGTP [cytosol] → dCDP [cytosol] + dGTP [mitochondria]
   Genes: SLC25A19

2098. MAR07838
   dADP [mitochondria] + dTTP [cytosol] → dADP [cytosol] + dTTP [mitochondria]
   Genes: SLC25A19

2099. MAR07844
   dADP [mitochondria] + dCTP [cytosol] → dADP [cytosol] + dCTP [mitochondria]
   Genes: SLC25A19

2100. MAR07847
   dADP [mitochondria] + dGTP [cytosol] → dADP [cytosol] + dGTP [mitochondria]
   Genes: SLC25A19

2101. MAR07854
   dADP [mitochondria] + dATP [cytosol] → dADP [cytosol] + dATP [mitochondria]
   Genes: SLC25A19

2102. MAR06340
   ATP [mitochondria] + dUTP [cytosol] → ATP [cytosol] + dUTP [mitochondria]
   Genes: SLC25A19
   Evidence: PMID 14598172

2103. MAR06343
   ADP [mitochondria] + dUTP [cytosol] → ADP [cytosol] + dUTP [mitochondria]
   Genes: SLC25A19
   Evidence: PMID 14598172

2104. MAR07715
   UMP [cytosol] ⇌ UMP [lysosome]

2105. MAR00917
   UMP [cytosol] → UMP [Golgi apparatus]

2106. MAR00918
   UDP-galactose [cytosol] + UMP [Golgi apparatus] ⇌ UDP-galactose [Golgi apparatus] + UMP [cytosol]
   Genes: SLC35A3 or SLC35D2 or SLC35B4

2107. MAR04125
   UDP-xylose [cytosol] + UMP [Golgi apparatus] ⇌ UDP-xylose [Golgi apparatus] + UMP [cytosol]
   Genes: SLC35B4

2108. MAR07204
   UDP-glucuronate [cytosol] + UMP [Golgi apparatus] ⇌ UDP-glucuronate [Golgi apparatus] + UMP [cytosol]

2109. MAR07433
   UDP-N-acetyl-D-galactosamine [cytosol] + UMP [Golgi apparatus] ⇌ UDP-N-acetyl-D-galactosamine [Golgi apparatus] + UMP [cytosol]
   Genes: SLC35A2

2110. MAR07434
   UDP-N-acetylglucosamine [cytosol] + UMP [Golgi apparatus] ⇌ UDP-N-acetylglucosamine [Golgi apparatus] + UMP [cytosol]
   Genes: SLC35D2

2111. MAR08857
   UDP-glucose [cytosol] + UMP [Golgi apparatus] ⇌ UDP-glucose [Golgi apparatus] + UMP [cytosol]
   Genes: SLC35A3 or SLC35D2 or SLC35B4

2112. MAR04126
   UDP-xylose [endoplasmic reticulum] + UMP [cytosol] → UDP-xylose [cytosol] + UMP [endoplasmic reticulum]
   Evidence: PMID 9759482

2113. MAR04879
   UDP-glucose [cytosol] + UMP [endoplasmic reticulum] ⇌ UDP-glucose [endoplasmic reticulum] + UMP [cytosol]
   Evidence: PMID 9759482

2114. MAR04878
   UDP-glucose [cytosol] ⇌ UDP-glucose [endoplasmic reticulum]
   Evidence: PMID 7050120

2115. MAR04880
   UDP-glucuronate [cytosol] + UMP [endoplasmic reticulum] ⇌ UDP-glucuronate [endoplasmic reticulum] + UMP [cytosol]
   Genes: SLC35D1
   Evidence: PMID 9759482

2116. MAR04123
   UDP-glucuronate [cytosol] ⇌ UDP-glucuronate [endoplasmic reticulum]
   Evidence: PMID 16611737, 18307097

2117. MAR08369
   UDP-N-acetyl-D-galactosamine [cytosol] + UMP [endoplasmic reticulum] ⇌ UDP-N-acetyl-D-galactosamine [endoplasmic reticulum] + UMP [cytosol]
   Genes: SLC35D1

2118. MAR08859
   UMP [cytosol] ⇌ UMP [endoplasmic reticulum]

2119. MAR04881
   UDP-N-acetylglucosamine [cytosol] + UMP [endoplasmic reticulum] → UDP-N-acetylglucosamine [endoplasmic reticulum] + UMP [cytosol]
   Genes: SLC35D2
   Evidence: PMID 12759756, 17466261, 9759482

2120. MAR06385
   UDP-galactose [cytosol] + UMP [endoplasmic reticulum] → UDP-galactose [endoplasmic reticulum] + UMP [cytosol]
   Genes: SLC35A2
   Evidence: PMID 12759756

2121. Transport of IMP
   IMP [extracellular] ⇌ IMP [cytosol]

2122. MAR08909
   IDP [cytosol] ⇌ IDP [nucleus]

2123. MAR07898
   ITP [cytosol] ⇌ ITP [extracellular]

2124. MAR07795
   ITP [cytosol] ⇌ ITP [nucleus]

2125. MAR08492
   dGMP [cytosol] ⇌ dGMP [lysosome]

2126. MAR13085
   dGMP [cytosol] ⇌ dGMP [nucleus]

2127. MAR06339
   ATP [mitochondria] + dGTP [cytosol] → ATP [cytosol] + dGTP [mitochondria]
   Genes: SLC25A19
   Evidence: PMID 14598172

2128. MAR06342
   ADP [mitochondria] + dGTP [cytosol] → ADP [cytosol] + dGTP [mitochondria]
   Genes: SLC25A19
   Evidence: PMID 14598172

2129. MAR07862
   dGTP [cytosol] ⇌ dGTP [nucleus]

2130. MAR08894
   GMP [cytosol] ⇌ GMP [nucleus]

2131. MAR07727
   GMP [cytosol] ⇌ GMP [lysosome]

2132. MAR07331
   GMP [cytosol] ⇌ GMP [Golgi apparatus]

2133. MAR07733
   GDP-L-fucose [cytosol] + GMP [Golgi apparatus] ⇌ GDP-L-fucose [Golgi apparatus] + GMP [cytosol]
   Genes: SLC35C1

2134. MAR08490
   dCMP [cytosol] ⇌ dCMP [lysosome]

2135. Transport of dCMP
   dCMP [extracellular] ⇌ dCMP [cytosol]

2136. DCMPtm
   dCMP [mitochondria] ⇌ dCMP [cytosol]

2137. MAR07845
   ADP [mitochondria] + dCTP [cytosol] → ADP [cytosol] + dCTP [mitochondria]
   Genes: SLC25A19

2138. MAR07846
   ATP [mitochondria] + dCTP [cytosol] → ATP [cytosol] + dCTP [mitochondria]
   Genes: SLC25A19

2139. MAR07860
   dCTP [cytosol] ⇌ dCTP [nucleus]

2140. MAR04870
   malonate [cytosol] + Pi [mitochondria] → malonate [mitochondria] + Pi [cytosol]
   Genes: SLC25A10
   Evidence: PMID 14598172, 10585886, 4424886, 4441366, 5099217, 8329439

2141. MAR04874
   NH3 [cytosol] ⇌ NH3 [mitochondria]
   Evidence: PMID 3888072

2142. MAR04888
   H2O [cytosol] ⇌ H2O [mitochondria]
   Genes: AQP8
   Evidence: PMID 3888072, 4684694

2143. MAR04898
   O2 [cytosol] ⇌ O2 [mitochondria]

2144. MAR04905
   ATP [cytosol] + Pi [mitochondria] → ATP [mitochondria] + Pi [cytosol]
   Evidence: PMID 8132483

2145. MAR04914
   CoA [cytosol] ⇌ CoA [mitochondria]
   Genes: SLC25A16 or SLC25A42
   Evidence: PMID 14598172, 19429682

2146. MAR04922
   CO2 [cytosol] ⇌ CO2 [mitochondria]
   Evidence: PMID 3888072, 911815

2147. MAR04951
   urea [cytosol] ⇌ urea [mitochondria]
   Genes: AQP9
   Evidence: PMID 10505683, 10747366, 11546670, 12571750, 12856182, 8514890, 9124577

2148. MAR04979
   thymine [cytosol] → thymine [mitochondria]
   Evidence: PMID 12838422, 168203, 3728675, 8438778, 12006583, 14747464, 16595656, 17187757, 17279066, 6778226, 7479738, 7419607, 1260500

2149. MAR04998
   dGMP [mitochondria] → dGMP [cytosol]

2150. MAR05014
   dihydrothymine [mitochondria] → dihydrothymine [cytosol]
   Evidence: PMID 1260500

2151. Transport of 5, 6-Dihydrothymine, Sodium Symport, EC 3.1.1.4
   dihydrothymine [cytosol] + Na+ [cytosol] ⇌ Na+ [extracellular] + dihydrothymine [extracellular]

2152. Transport of 5, 6-Dihydrothymine, Diffusion, EC 3.1.1.4
   dihydrothymine [cytosol] ⇌ dihydrothymine [extracellular]

2153. MAR05022
   NH4+ [cytosol] ⇌ NH4+ [mitochondria]
   Genes: RHAG or RHBG or RHCG

2154. MAR05036
   guanosine [mitochondria] → guanosine [cytosol]
   Genes: SLC29A1
   Evidence: PMID 12838422, 12006583, 14747464, 16595656, 17187757, 17279066, 7479738

2155. MAR05037
   guanosine [cytosol] ⇌ guanosine [extracellular]
   Genes: SLC29A1 or SLC29A2
   Evidence: PMID 12838422, 12006583, 14747464, 16595656, 17187757, 17279066, 7479738

2156. MAR05129
   guanosine [extracellular] + Na+ [extracellular] → guanosine [cytosol] + Na+ [cytosol]
   Genes: SLC28A2 or SLC28A3
   Evidence: PMID 12856181, 10772724

2157. MAR07729
   guanosine [cytosol] ⇌ guanosine [lysosome]
   Genes: SLC29A3

2158. Guanosine Transport in via Proton Symport Reversible
   guanosine [extracellular] + H+ [extracellular] ⇌ guanosine [cytosol] + H+ [cytosol]
   Genes: SLC28A3

2159. MAR06360
   guanosine [extracellular] + 2 Na+ [extracellular] → guanosine [cytosol] + 2 Na+ [cytosol]
   Genes: SLC28A3
   Evidence: PMID 12856181

2160. MAR05043
   Pi [cytosol] + H+ [inner mitochondria] → H+ [mitochondria] + Pi [mitochondria]
   Genes: SLC25A3
   Evidence: PMID 14598172, 18406340, 2670944, 8132483

2161. MAR05222
   mitoApo-[ACP] [cytosol] → mitoApo-[ACP] [mitochondria]

2162. MAR05223
   mitothioredoxin [cytosol] → mitothioredoxin [mitochondria]

2163. MAR05225
   STAR [mitochondria] → STAR [cytosol]

2164. MAR05224
   STAR [cytosol] → STAR [lysosome]

2165. MAR05227
   apocytochrome-C [cytosol] ⇌ apocytochrome-C [mitochondria]

2166. MAR05304
   dTMP [cytosol] ⇌ dTMP [mitochondria]
   Evidence: PMID 17124168

2167. MAR05361
   propanoyl-CoA [cytosol] ⇌ propanoyl-CoA [mitochondria]

2168. ATP:ADP phosphatransferase
   ADP [cytosol] + ATP [mitochondria] ⇌ ADP [mitochondria] + ATP [cytosol]
   Genes: SLC25A5 or SLC25A4 or SLC25A6
   Evidence: PMID 1459, 18406340, 8132483, 14598172

2169. MAR06338
   ATP [mitochondria] + dATP [cytosol] → ATP [cytosol] + dATP [mitochondria]
   Genes: SLC25A19
   Evidence: PMID 14598172

2170. MAR06341
   ADP [mitochondria] + dATP [cytosol] → ADP [cytosol] + dATP [mitochondria]
   Genes: SLC25A19
   Evidence: PMID 14598172

2171. MAR06438
   3-carboxy-alpha-chromanol [cytosol] ⇌ 3-carboxy-alpha-chromanol [mitochondria]

2172. MAR06454
   gamma-carboxyethyl-hydroxychroman [mitochondria] → gamma-carboxyethyl-hydroxychroman [cytosol]

2173. MAR06455
   5-carboxy-gamma-chromanol [mitochondria] + H+ [mitochondria] → 5-carboxy-gamma-chromanol [cytosol] + H+ [cytosol]

2174. MAR06469
   13-carboxy-gamma-tocopherol [cytosol] → 13-carboxy-gamma-tocopherol [mitochondria]

2175. MAR06513
   FAD [mitochondria] + FADH2 [cytosol] ⇌ FAD [cytosol] + FADH2 [mitochondria]

2176. MAR06517
   hydrogen-cyanide [cytosol] ⇌ hydrogen-cyanide [mitochondria]

2177. MAR06618
   thioredoxin [cytosol] + H+ [inner mitochondria] → H+ [mitochondria] + thioredoxin [mitochondria]

2178. MAR06620
   oxidized thioredoxin [cytosol] + H+ [inner mitochondria] → H+ [mitochondria] + oxidized thioredoxin [mitochondria]

2179. MAR06890
   4-hydroxybenzoate [cytosol] ⇌ 4-hydroxybenzoate [mitochondria]

2180. MAR06902
   all-trans-decaprenyl-diphosphate [cytosol] ⇌ all-trans-decaprenyl-diphosphate [mitochondria]

2181. MAR07638
   H+ [cytosol] → H+ [mitochondria]
   Genes: SLC25A14 or UCP1 or SLC25A27 or UCP3 or UCP2

2182. MAR07708
   glyoxalate [cytosol] ⇌ glyoxalate [mitochondria]

2183. MAR07757
   succinyl-CoA [cytosol] + H+ [inner mitochondria] → H+ [mitochondria] + succinyl-CoA [mitochondria]
   Genes: DBI

2184. MAR07769
   SAH [cytosol] + SAM [mitochondria] ⇌ SAH [mitochondria] + SAM [cytosol]
   Genes: SLC25A26
   Evidence: PMID 14674884

2185. MAR07833
   ATP [mitochondria] + dTTP [cytosol] → ATP [cytosol] + dTTP [mitochondria]
   Genes: SLC25A19

2186. MAR07834
   ADP [mitochondria] + dTTP [cytosol] → ADP [cytosol] + dTTP [mitochondria]
   Genes: SLC25A19

2187. MAR07899
   dITP [cytosol] ⇌ dITP [mitochondria]

2188. MAR07914
   10-formyl-THF-glu(5) [mitochondria] → 10-formyl-THF-glu(5) [cytosol]

2189. MAR07915
   10-formyl-THF-glu(5) [cytosol] → 10-formyl-THF-glu(5) [lysosome]

2190. MAR07917
   10-formyl-THF-glu(6) [mitochondria] → 10-formyl-THF-glu(6) [cytosol]

2191. MAR07918
   10-formyl-THF-glu(6) [cytosol] → 10-formyl-THF-glu(6) [lysosome]

2192. MAR07923
   10-formyl-THF-glu(7) [mitochondria] → 10-formyl-THF-glu(7) [cytosol]

2193. MAR07924
   10-formyl-THF-glu(7) [cytosol] → 10-formyl-THF-glu(7) [lysosome]

2194. MAR07995
   vitamin D2 [cytosol] ⇌ vitamin D2 [mitochondria]

2195. MAR07998
   25-hydroxyvitamin D2 [cytosol] ⇌ 25-hydroxyvitamin D2 [mitochondria]

2196. MAR08000
   (24R)-24,25-dihydroxycalciol [mitochondria] → (24R)-24,25-dihydroxycalciol [cytosol]

2197. MAR08007
   (24R)-24,25-dihydroxycalciol [cytosol] → (24R)-24,25-dihydroxycalciol [extracellular]

2198. MAR08001
   24R,25-dihyoxyvitamin D2 [mitochondria] → 24R,25-dihyoxyvitamin D2 [cytosol]

2199. MAR08002
   24R,25-dihyoxyvitamin D2 [cytosol] → 24R,25-dihyoxyvitamin D2 [extracellular]

2200. MAR08009
   calcidiol [cytosol] ⇌ calcidiol [mitochondria]

2201. MAR08089
   L-3-amino-isobutanoate [mitochondria] → L-3-amino-isobutanoate [cytosol]
   Genes: ABAT

2202. MAR08090
   L-3-amino-isobutanoate [cytosol] → L-3-amino-isobutanoate [extracellular]

2203. 3-Amino-Isobutyrate Transport, Sodium Symport
   L-3-amino-isobutanoate [extracellular] + 2 Na+ [extracellular] ⇌ L-3-amino-isobutanoate [cytosol] + 2 Na+ [cytosol]
   Evidence: PMID 21501141, 15058382, 18195088

2204. 3-Amino-Isobutyrate Transport, Proton Symport
   H+ [extracellular] + L-3-amino-isobutanoate [extracellular] ⇌ H+ [cytosol] + L-3-amino-isobutanoate [cytosol]
   Evidence: PMID 21501141, 15058382, 18195088

2205. MAR08120
   pentaglutamyl-folate(THF) [mitochondria] → pentaglutamyl-folate(THF) [cytosol]

2206. MAR08119
   pentaglutamyl-folate(THF) [cytosol] → pentaglutamyl-folate(THF) [lysosome]

2207. MAR08122
   hexaglutamyl-folate(DHF) [mitochondria] → hexaglutamyl-folate(DHF) [cytosol]

2208. MAR08121
   hexaglutamyl-folate(DHF) [cytosol] → hexaglutamyl-folate(DHF) [lysosome]

2209. MAR08124
   hexaglutamyl-folate(THF) [mitochondria] → hexaglutamyl-folate(THF) [cytosol]

2210. MAR08123
   hexaglutamyl-folate(THF) [cytosol] → hexaglutamyl-folate(THF) [lysosome]

2211. MAR08126
   heptaglutamyl-folate(DHF) [mitochondria] → heptaglutamyl-folate(DHF) [cytosol]

2212. MAR08125
   heptaglutamyl-folate(DHF) [cytosol] → heptaglutamyl-folate(DHF) [lysosome]

2213. MAR08128
   heptaglutamyl-folate(THF) [mitochondria] → heptaglutamyl-folate(THF) [cytosol]

2214. MAR08127
   heptaglutamyl-folate(THF) [cytosol] → heptaglutamyl-folate(THF) [lysosome]

2215. MAR08356
   acetaldehyde [cytosol] ⇌ acetaldehyde [mitochondria]

2216. MAR08411
   O2- [cytosol] ⇌ O2- [mitochondria]

2217. MAR08505
   lactaldehyde [cytosol] ⇌ lactaldehyde [mitochondria]

2218. MAR08510
   (R)-S-lactoylglutathione [cytosol] ⇌ (R)-S-lactoylglutathione [mitochondria]

2219. MAR08562
   indole-3-acetaldehyde [cytosol] ⇌ indole-3-acetaldehyde [mitochondria]

2220. MAR08614
   cob(II)alamin [cytosol] → cob(II)alamin [mitochondria]
   Genes: MMAA

2221. MAR08627
   N-acetyl-L-aspartate [mitochondria] → N-acetyl-L-aspartate [cytosol]

2222. Transport of N-Acetyl-L-Aspartate
   3 Na+ [cytosol] + N-acetyl-L-aspartate [cytosol] ⇌ 3 Na+ [extracellular] + N-acetyl-L-aspartate [extracellular]
   Evidence: PMID 15836629

2223. MAR08655
   calcitroic acid [mitochondria] → calcitroic acid [cytosol]

2224. MAR08656
   calcitroic acid [cytosol] → calcitroic acid [extracellular]

2225. MAR08680
   corticosterone [cytosol] ⇌ corticosterone [mitochondria]

2226. MAR08776
   hydroxypyruvate [cytosol] ⇌ hydroxypyruvate [mitochondria]

2227. MAR08785
   imidazole-4-acetaldehyde [cytosol] ⇌ imidazole-4-acetaldehyde [mitochondria]

2228. MAR08848
   thiocyanate [mitochondria] → thiocyanate [cytosol]

2229. MAR06514
   thiocyanate [cytosol] ⇌ thiocyanate [extracellular]

2230. MAR09174
   itaconate [cytosol] ⇌ itaconate [mitochondria]

2231. MAR09194
   agmatine [cytosol] ⇌ agmatine [mitochondria]

2232. MAR09675
   glycolate [mitochondria] ⇌ glycolate [cytosol]

2233. MAR07705
   glycolate [cytosol] → glycolate [peroxisome]

2234. Diffusion of Glycolate
   glycolate [cytosol] ⇌ glycolate [extracellular]

2235. MAR09676
   indoleacetate [mitochondria] ⇌ indoleacetate [cytosol]

2236. Transport of Indole-3-Acetate
   indoleacetate [cytosol] ⇌ indoleacetate [extracellular]

2237. MAR09677
   L-1-pyrroline-3-hydroxy-5-carboxylate [mitochondria] ⇌ L-1-pyrroline-3-hydroxy-5-carboxylate [cytosol]

2238. MAR09014
   GSH [cytosol] → GSH [peroxisome]

2239. MAR00707
   GO3P [peroxisome] → GO3P [cytosol]
   Evidence: PMID 11275267

2240. MAR01135
   20-COOH-LTB4 [cytosol] ⇌ 20-COOH-LTB4 [peroxisome]

2241. MAR01144
   5-oxo-6-trans-LTB4 [cytosol] ⇌ 5-oxo-6-trans-LTB4 [peroxisome]

2242. MAR01172
   3-oxo-10(R)-hydroxy-octadeca-(6E,8E,12Z)-trienoate [cytosol] ⇌ 3-oxo-10(R)-hydroxy-octadeca-(6E,8E,12Z)-trienoate [peroxisome]

2243. MAR01188
   5-oxo-(6E)-12-epi-LTB4 [cytosol] ⇌ 5-oxo-(6E)-12-epi-LTB4 [peroxisome]

2244. MAR01214
   3-oxo-10(S)-hydroxy-octadeca-(6E,8E,12Z)-trienoate [cytosol] ⇌ 3-oxo-10(S)-hydroxy-octadeca-(6E,8E,12Z)-trienoate [peroxisome]

2245. MAR01242
   20-COOH-10,11-dihydro-LTB4 [cytosol] ⇌ 20-COOH-10,11-dihydro-LTB4 [peroxisome]

2246. MAR01268
   10,11-dihydro-LTB4-CoA [cytosol] → 10,11-dihydro-LTB4-CoA [peroxisome]

2247. MAR01283
   10,11-dihydro-12-epi-LTB4 [cytosol] ⇌ 10,11-dihydro-12-epi-LTB4 [peroxisome]

2248. MAR01443
   (R)-mevalonate [cytosol] ⇌ (R)-mevalonate [peroxisome]
   Genes: SLC16A1
   Evidence: PMID 17180682

2249. MAR02067
   estrone-2,3-quinone [cytosol] ⇌ estrone-2,3-quinone [peroxisome]

2250. MAR02082
   estrone-3,4-quinone [cytosol] ⇌ estrone-3,4-quinone [peroxisome]

2251. MAR02093
   17beta-estradiol-3,4-quinone [cytosol] ⇌ 17beta-estradiol-3,4-quinone [peroxisome]

2252. MAR02104
   17beta-estradiol-2,3-quinone [cytosol] ⇌ 17beta-estradiol-2,3-quinone [peroxisome]

2253. MAR02407
   (6Z,9Z,12Z,15Z,18Z)-tetracosapentaenoyl-CoA [cytosol] ⇌ (6Z,9Z,12Z,15Z,18Z)-tetracosapentaenoyl-CoA [peroxisome]
   Genes: ABCD1

2254. MAR02509
   (6Z,9Z,12Z,15Z,18Z,21Z)-tetracosahexaenoyl-CoA [cytosol] ⇌ (6Z,9Z,12Z,15Z,18Z,21Z)-tetracosahexaenoyl-CoA [peroxisome]
   Genes: ABCD1

2255. MAR02547
   5-oxo-EPE [cytosol] ⇌ 5-oxo-EPE [peroxisome]

2256. MAR03008
   ATP [cytosol] + H2O [cytosol] + propanoyl-CoA [cytosol] → ADP [cytosol] + H+ [cytosol] + Pi [cytosol] + propanoyl-CoA [peroxisome]
   Genes: IDH3G or PDZD4 or ABCD1 or SLC6A8 or PNCK or SRPK3 or BCAP31
   Evidence: PMID 18619829

2257. MAR05362
   propanoyl-CoA [cytosol] ⇌ propanoyl-CoA [peroxisome]

2258. MAR03017
   (13Z)-eicosenoyl-CoA [cytosol] + ATP [cytosol] + H2O [cytosol] → (13Z)-eicosenoyl-CoA [peroxisome] + ADP [cytosol] + H+ [cytosol] + Pi [cytosol]
   Genes: IDH3G or PDZD4 or ABCD1 or SLC6A8 or PNCK or SRPK3 or BCAP31
   Evidence: PMID 18619829

2259. MAR03018
   tricosanoyl-CoA [cytosol] ⇌ tricosanoyl-CoA [peroxisome]
   Genes: ABCD1

2260. MAR03020
   (15Z)-tetracosenoyl-CoA [cytosol] → (15Z)-tetracosenoyl-CoA [peroxisome]
   Genes: ABCD1

2261. MAR03021
   12,15,18,21-tetracosatetraenoyl-CoA [cytosol] ⇌ 12,15,18,21-tetracosatetraenoyl-CoA [peroxisome]
   Genes: ABCD1

2262. MAR03022
   hexacosanoyl-CoA [cytosol] ⇌ hexacosanoyl-CoA [peroxisome]
   Genes: ABCD1
   Evidence: PMID 18757502

2263. MAR03023
   hexacosenoyl-CoA [cytosol] → hexacosenoyl-CoA [peroxisome]
   Genes: ABCD1

2264. MAR03024
   (9Z,12Z,15Z,18Z,21Z)-tetracosapentaenoyl-CoA [cytosol] ⇌ (9Z,12Z,15Z,18Z,21Z)-tetracosapentaenoyl-CoA [peroxisome]
   Genes: ABCD1

2265. MAR03025
   (9Z,12Z,15Z,18Z)-tetracosatetraenoyl-CoA [cytosol] ⇌ (9Z,12Z,15Z,18Z)-tetracosatetraenoyl-CoA [peroxisome]
   Genes: ABCD1

2266. MAR03473
   ADP [cytosol] + AMP [peroxisome] ⇌ ADP [peroxisome] + AMP [cytosol]
   Genes: SLC25A17
   Evidence: PMID 12445829, 16756494, 22185573

2267. MAR03947
   H2O2 [cytosol] ⇌ H2O2 [peroxisome]

2268. MAR04469
   hydroxypyruvate [cytosol] ⇌ hydroxypyruvate [peroxisome]

2269. MAR04890
   H2O [cytosol] ⇌ H2O [peroxisome]
   Evidence: PMID 3888072, 4684694

2270. MAR04900
   O2 [cytosol] ⇌ O2 [peroxisome]

2271. ATP:ADP phosphatransferase
   ADP [cytosol] + ATP [peroxisome] ⇌ ADP [peroxisome] + ATP [cytosol]
   Genes: NME3 or NME4 or NME7 or AK9 or NME6 or NME1 or NME2
   Evidence: PMID 1459, 18406340, 8132483, 14598172

2272. MAR04924
   CO2 [cytosol] ⇌ CO2 [peroxisome]
   Evidence: PMID 3888072, 911815

2273. MAR04945
   formyl-CoA [cytosol] ⇌ formyl-CoA [peroxisome]
   Evidence: PMID 11300510, 16171773, 18288723, 3768436, 911815

2274. MAR05344
   H+ [cytosol] + Pi [cytosol] ⇌ H+ [peroxisome] + Pi [peroxisome]
   Evidence: PMID 8691743

2275. MAR05346
   PPi [cytosol] ⇌ PPi [peroxisome]
   Evidence: PMID 3031070, 6253473

2276. MAR05453
   Na+ [cytosol] ⇌ Na+ [peroxisome]

2277. MAR06937
   spermidine [cytosol] ⇌ spermidine [peroxisome]

2278. MAR07590
   acylglycerone-phosphate [cytosol] ⇌ acylglycerone-phosphate [peroxisome]

2279. MAR07596
   alkyl-glycerone-3-phosphate [cytosol] ⇌ alkyl-glycerone-3-phosphate [peroxisome]

2280. MAR07707
   glyoxalate [cytosol] ⇌ glyoxalate [peroxisome]

2281. MAR07777
   NADP+ [peroxisome] → NADP+ [cytosol]

2282. MAR07779
   NADPH [cytosol] → NADPH [peroxisome]

2283. MAR08020
   1-piperideine-6-carboxylate [cytosol] ⇌ 1-piperideine-6-carboxylate [peroxisome]

2284. MAR08359
   acetaldehyde [cytosol] ⇌ acetaldehyde [peroxisome]

2285. MAR08414
   O2- [cytosol] ⇌ O2- [peroxisome]

2286. MAR08756
   ethanol [cytosol] ⇌ ethanol [peroxisome]

2287. MAR08860
   urate [peroxisome] → urate [cytosol]

2288. MAR08926
   NH3 [cytosol] ⇌ NH3 [peroxisome]

2289. MAR09181
   D-arginine [cytosol] ⇌ D-arginine [peroxisome]

2290. MAR09680
   OAA [peroxisome] ⇌ OAA [cytosol]

2291. Transport of Oxaloacetate, Proton Symport
   H+ [cytosol] + OAA [cytosol] ⇌ H+ [extracellular] + OAA [extracellular]
   Evidence: PMID 10722937

2292. MAR09017
   NADPH [cytosol] → NADPH [nucleus]

2293. MAR01090
   acetyl-CoA [cytosol] ⇌ acetyl-CoA [nucleus]

2294. MAR01095
   H+ [cytosol] ⇌ H+ [nucleus]

2295. MAR04274
   deamido-NAD [cytosol] ⇌ deamido-NAD [nucleus]

2296. MAR04277
   NH3 [cytosol] ⇌ NH3 [nucleus]

2297. MAR04535
   CMP-N-acetylneuraminate [cytosol] ⇌ CMP-N-acetylneuraminate [nucleus]
   Genes: SLC35A1

2298. MAR04538
   4alpha-hydroxytetrahydrobiopterin [cytosol] ⇌ 4alpha-hydroxytetrahydrobiopterin [nucleus]

2299. MAR04893
   H2O [cytosol] ⇌ H2O [nucleus]

2300. MAR04904
   O2 [cytosol] ⇌ O2 [nucleus]

2301. MAR04916
   CoA [cytosol] ⇌ CoA [nucleus]
   Evidence: PMID 14598172

2302. MAR05422
   PPi [cytosol] ⇌ PPi [nucleus]

2303. MAR05423
   CTP [cytosol] ⇌ CTP [nucleus]

2304. MAR06617
   thioredoxin [cytosol] ⇌ thioredoxin [nucleus]

2305. MAR06619
   oxidized thioredoxin [cytosol] ⇌ oxidized thioredoxin [nucleus]

2306. MAR07653
   5-pp-inspP5 [cytosol] ⇌ 5-pp-inspP5 [nucleus]

2307. MAR07664
   biocytin [cytosol] ⇌ biocytin [nucleus]

2308. MAR07712
   AMP [cytosol] ⇌ AMP [nucleus]

2309. MAR07763
   H2O2 [cytosol] ⇌ H2O2 [nucleus]

2310. MAR07764
   Pi [cytosol] ⇌ Pi [nucleus]

2311. MAR07765
   SAM [cytosol] ⇌ SAM [nucleus]

2312. MAR07767
   SAH [cytosol] ⇌ SAH [nucleus]

2313. MAR07773
   NAD+ [cytosol] ⇌ NAD+ [nucleus]

2314. MAR07786
   ATP [cytosol] ⇌ ATP [nucleus]

2315. MAR07792
   GTP [cytosol] ⇌ GTP [nucleus]

2316. MAR07855
   dITP [cytosol] ⇌ dITP [nucleus]

2317. MAR07857
   dTTP [cytosol] ⇌ dTTP [nucleus]

2318. MAR07861
   dATP [cytosol] ⇌ dATP [nucleus]

2319. MAR07877
   dIDP [cytosol] ⇌ dIDP [nucleus]

2320. MAR08028
   [protein]-N6,N6,N6-trimethyl-L-lysine [nucleus] → [protein]-N6,N6,N6-trimethyl-L-lysine [endoplasmic reticulum]

2321. MAR08082
   cGMP [cytosol] ⇌ cGMP [nucleus]

2322. MAR08412
   O2- [cytosol] ⇌ O2- [nucleus]

2323. MAR08789
   nicotinamide D-ribonucleotide [cytosol] ⇌ nicotinamide D-ribonucleotide [nucleus]

2324. MAR08828
   PI pool [cytosol] ⇌ PI pool [nucleus]

2325. MAR08837
   phosphatidylinositol-4,5-bisphosphate [cytosol] ⇌ phosphatidylinositol-4,5-bisphosphate [nucleus]

2326. MAR08838
   1-phosphatidyl-1D-myo-inositol-4-phosphate [cytosol] ⇌ 1-phosphatidyl-1D-myo-inositol-4-phosphate [nucleus]

2327. MAR08839
   1D-myo-inositol-1,3,4,5,6-pentakisphosphate [cytosol] ⇌ 1D-myo-inositol-1,3,4,5,6-pentakisphosphate [nucleus]

2328. MAR08840
   1D-myo-inositol-1,3,4,6-tetrakisphosphate [cytosol] ⇌ 1D-myo-inositol-1,3,4,6-tetrakisphosphate [nucleus]

2329. MAR08841
   1D-myo-inositol-1,4-bisphosphate [cytosol] ⇌ 1D-myo-inositol-1,4-bisphosphate [nucleus]

2330. MAR08843
   myo-inositol-hexakisphosphate [cytosol] ⇌ myo-inositol-hexakisphosphate [nucleus]

2331. MAR08844
   1D-myo-inositol-bisdiphosphate-tetrakisphosphate [cytosol] ⇌ 1D-myo-inositol-bisdiphosphate-tetrakisphosphate [nucleus]

2332. MAR08845
   triphosphate [cytosol] ⇌ triphosphate [nucleus]

2333. MAR09673
   tetrahydrobiopterin [nucleus] ⇌ tetrahydrobiopterin [cytosol]

2334. Transport of 5,6,7,8-Tetrahydrobiopterin
   tetrahydrobiopterin [cytosol] ⇌ tetrahydrobiopterin [extracellular]
   Evidence: PMID 24870542

2335. MAR09674
   1,2-diacylglycerol-LD-TAG pool [nucleus] → 1,2-diacylglycerol-LD-TAG pool [cytosol]

2336. Diacylglycerol Transport, EC 2.7.1.107
   1,2-diacylglycerol-LD-TAG pool [extracellular] ⇌ 1,2-diacylglycerol-LD-TAG pool [cytosol]

2337. MAR08638
   se-adenosylselenomethionine [cytosol] ⇌ se-adenosylselenomethionine [nucleus]

2338. MAR08642
   se-adenosyl-L-selenohomocysteine [cytosol] ⇌ se-adenosyl-L-selenohomocysteine [nucleus]

2339. MAR04314
   D-glucitol [cytosol] ⇌ D-glucitol [lysosome]
   Genes: ARCN1 or COPE or COPB1 or COPG2 or COPG1 or COPB2

2340. MAR09016
   NADPH [cytosol] → NADPH [lysosome]

2341. MAR09018
   ADP [cytosol] → ADP [lysosome]

2342. MAR00791
   D-galactosyl-N-acylsphingosine [cytosol] ⇌ D-galactosyl-N-acylsphingosine [lysosome]

2343. MAR00796
   SM pool [cytosol] ⇌ SM pool [lysosome]

2344. MAR05249
   SM pool [lysosome] → SM pool [endoplasmic reticulum]

2345. MAR00771
   SM pool [cytosol] ⇌ SM pool [endoplasmic reticulum]

2346. MAR00798
   sphingosine [cytosol] ⇌ sphingosine [lysosome]

2347. MAR00802
   globotriaosylceramide [cytosol] ⇌ globotriaosylceramide [lysosome]

2348. MAR00831
   GM1 [cytosol] ⇌ GM1 [lysosome]

2349. MAR00913
   psychosine [cytosol] ⇌ psychosine [lysosome]

2350. MAR00929
   PAPS [cytosol] ⇌ PAPS [lysosome]